NAD metabolism in Streptococcus pneumoniae GA47751
Subsystem of AGORA2 Streptococcus pneumoniae GA47751, a genome-scale metabolic model of Streptococcus pneumoniae GA47751, version 2.01. It holds 11 reactions and 9 genes.

1. NAD Kinase (NADK), EC 2.7.1.23
   ATP + Nicotinamide adenine dinucleotide → ADP + proton + Nicotinamide adenine dinucleotide phosphate  (cytosol)
   Genes: SPAR104_RS08800

2. NAD kinase (dTTP) (NADK2), EC 2.7.1.23
   dTTP + Nicotinamide adenine dinucleotide → dTDP + proton + Nicotinamide adenine dinucleotide phosphate  (cytosol)
   Genes: SPAR104_RS08800

3. Nicotinate-Nucleotide Diphosphorylase (Carboxylating) (NNDPR), EC 2.4.2.19
   2 proton + 5-Phospho-alpha-D-ribose 1-diphosphate + quinolinate(2-) → Carbon dioxide + Nicotinate D-ribonucleotide + Diphosphate  (cytosol)
   Genes: 760845.3.2026.peg

4. Nicotinate-Nucleotide Adenylyltransferase (NNATr), EC 2.7.7.1, 2.7.7.18
   ATP + proton + Nicotinate D-ribonucleotide → Deamino-NAD+ + Diphosphate  (cytosol)
   Genes: 760845.3.1757_4.peg

5. NAD synthase (nh3) (NADS1), EC 6.3.1.5, 6.3.5.1
   ATP + Deamino-NAD+ + Ammonium → AMP + proton + Nicotinamide adenine dinucleotide + Diphosphate  (cytosol)
   Genes: 760845.3.1437.peg

6. Nicotinate-nucleotide dimethylbenzimidazole phosphoribosyltransferase (NNDMBRT), EC 2.4.2.21
   5,6-Dimethylbenzimidazole + Nicotinate D-ribonucleotide → N1-(5-Phospho-alpha-D-ribosyl)-5,6-dimethylbenzimidazole + proton + Nicotinate  (cytosol)

7. NAPRTase (NAPRT), EC 2.4.2.11
   proton + Nicotinate + 5-Phospho-alpha-D-ribose 1-diphosphate → Nicotinate D-ribonucleotide + Diphosphate  (cytosol)
   Genes: SPAR104_RS10235

8. nucleotide phosphatase (NP1_r), EC 2.4.2.1
   proton + Nicotinate + alpha-D-Ribose 1-phosphate ⇌ Nicotinate D-ribonucleoside + hydrogenphosphate  (cytosol)
   Genes: SPAR104_RS06765 or SPAR104_RS06785

9. NADH peroxidase (NPR)
   Hydrogen peroxide + proton + Nicotinamide adenine dinucleotide - reduced → 2 Water + Nicotinamide adenine dinucleotide  (cytosol)
   Genes: SPAR104_RS10405

10. Purine-Nucleoside Phosphorylase (PNP), EC 2.4.2.-, 2.4.2.1
   hydrogenphosphate + N-Ribosylnicotinamide ⇌ proton + Nicotinamide + alpha-D-Ribose 1-phosphate  (cytosol)
   Genes: (SPAR104_RS06785 or SPAR104_RS06765) or SPAR104_RS06765

11. nicotinamidase (NNAM), EC 3.5.1.19
   Water + Nicotinamide → Nicotinate + Ammonium  (cytosol)
   Genes: SPAR104_RS10960

Genes: SPAR104_RS08800, 760845.3.1437.peg, SPAR104_RS10235, SPAR104_RS10960, 760845.3.1757_4.peg, 760845.3.2026.peg, SPAR104_RS06765, SPAR104_RS06785, SPAR104_RS10405